Path2Models BMID000000142837: Folate biosynthesis
Organism: Chlamydia trachomatis L2b/Ams4
13 reactions and 6 genes.
The model assigns no subsystems; reactions are grouped by the KEGG pathway of their KEGG reaction, so a group may be only a fragment of its pathway. Arrows are two-way because the pipeline did not curate directions.

- H(+) + NADH(2-) + folate <=> dihydrofolate(2-) + NAD(+) in the intracellular. dihydrofolate:NAD+ oxidoreductase (EC 1.5.1.3), encoded by L2BAMS4_00643.
- H(+) + NADH(2-) + dihydrofolate(2-) <=> (6S)-5,6,7,8-tetrahydrofolate + NAD(+) in the intracellular. 5,6,7,8-tetrahydrofolate:NAD+ oxidoreductase (EC 1.5.1.3), encoded by L2BAMS4_00643.
- 2 H(+) + 2 NADH(2-) + folate <=> (6S)-5,6,7,8-tetrahydrofolate + 2 NAD(+) in the intracellular. 5,6,7,8-tetrahydrofolate:NAD+ oxidoreductase (EC 1.5.1.3), encoded by L2BAMS4_00643.
- H(+) + dihydrofolate(2-) + NADPH <=> NADP(+) + (6S)-5,6,7,8-tetrahydrofolate in the intracellular. 5,6,7,8-tetrahydrofolate:NADP+ oxidoreductase (EC 1.5.1.3), encoded by L2BAMS4_00643 or MetaCyc_GJU4_645_MONOMER.
- H(+) + NADPH + folate <=> dihydrofolate(2-) + NADP(+) in the intracellular. dihydrofolate:NADP+ oxidoreductase (EC 1.5.1.3), encoded by L2BAMS4_00643.
- H(+) + dihydrofolate(2-) + ADP + phosphate <=> ATP + L-glutamate + 7,8-dihydropteroate in the intracellular. 7,8-dihydropteroate:L-glutamate ligase (ADP-forming) (EC 6.3.2.12, 6.3.2.17), no gene assigned.
- 2-Amino-4-hydroxy-6-hydroxymethyl-7,8-dihydropteridine diphosphate + 4-aminobenzoate <=> diphosphate(3-) + 7,8-dihydropteroate in the intracellular. 2-amino-4-hydroxy-6-hydroxymethyl-7,8-dihydropteridine-diphosphate:4-aminobenzoate 2-amino-4-hydroxydihydropteridine-6-methenyltransferase (EC 2.5.1.15), encoded by L2BAMS4_00644.
- H2O + 7,8-dihydropteroate <=> 4-aminobenzoate + 2-amino-6-(hydroxymethyl)-7,8-dihydropteridin-4-ol in the intracellular. 2-amino-4-hydroxy-6-hydroxymethyl-7,8-dihydropteridine:4-aminobenzoate 2-amino-4-hydroxydihydropteridine-6-methenyltransferase (EC 2.5.1.15), encoded by L2BAMS4_00644.
- H(+) + 2-Amino-4-hydroxy-6-hydroxymethyl-7,8-dihydropteridine diphosphate + AMP <=> ATP + 2-amino-6-(hydroxymethyl)-7,8-dihydropteridin-4-ol in the intracellular. ATP:2-amino-4-hydroxy-6-hydroxymethyl-7,8-dihydropteridine 6'-pyrophosphotransferase (EC 2.7.6.3), encoded by L2BAMS4_00644 or MetaCyc_GJU4_646_MONOMER.
- 7,8-dihydroneopterin <=> glycolaldehyde + 2-amino-6-(hydroxymethyl)-7,8-dihydropteridin-4-ol in the intracellular. 2-amino-4-hydroxy-6-(D-erythro-1,2,3-trihydroxypropyl)-7,8-dihydropteridine glycolaldehyde-lyase (EC 4.1.2.25), encoded by L2BAMS4_00645 or MetaCyc_GJU4_647_MONOMER.
- H2O + 7,8-dihydroneopterin 3'-triphosphate(4-) <=> H(+) + diphosphate(3-) + 7,8-dihydroneopterin 3'-phosphate(2-) in the intracellular. R04638 (EC 3.6.1.-, 3.6.1.n4), no gene assigned.
- phosphate + 7,8-dihydroneopterin <=> 7,8-dihydroneopterin 3'-phosphate(2-) + H2O in the intracellular. R04621 (EC 3.6.1.-), no gene assigned.
- 2 H(+) + 2 NADPH + folate <=> 2 NADP(+) + (6S)-5,6,7,8-tetrahydrofolate in the intracellular. 5,6,7,8-tetrahydrofolate:NADP+ oxidoreductase (EC 1.5.1.3), encoded by L2BAMS4_00643.

Genes: L2BAMS4_00643, MetaCyc_GJU4_645_MONOMER, L2BAMS4_00644, MetaCyc_GJU4_646_MONOMER, L2BAMS4_00645, MetaCyc_GJU4_647_MONOMER